Benzoxazinoid biosynthesis in Rhizobium sp. (strain NGR234)
Subsystem of Path2Models BMID000000141777, a genome-scale metabolic model of Rhizobium sp. (strain NGR234). It holds 1 reaction and 3 genes.
The model assigns no subsystems; reactions are grouped by the KEGG pathway of their KEGG reaction, so a group may be only a fragment of its pathway. Arrows are two-way because the pipeline did not curate directions.

- indole + D-glyceraldehyde 3-phosphate <-> (1S,2R)-1-C-(indol-3-yl)glycerol 3-phosphate(2-) in the intracellular. (1S,2R)-1-C-(indol-3-yl)glycerol 3-phosphate D-glyceraldehyde-3-phosphate-lyase (EC 4.1.2.8, 4.2.1.20), encoded by NGR_c33790 or MetaCyc_GBYN_3362_MONOMER or MetaCyc_GBYN_3363_MONOMER.

Genes: NGR_c33790, MetaCyc_GBYN_3362_MONOMER, MetaCyc_GBYN_3363_MONOMER